L-lysine biosynthesis I in Brevundimonas naejangsanensis
Subsystem of Brevundimonas-naejangsanensis (paromita98/RECONSTRUCTION-OF-GENOME-SCALE-METABOLIC-MODEL), a genome-scale metabolic model of Brevundimonas naejangsanensis. It holds 10 reactions and 8 genes.

reaction | equation | compartment | EC | gene rule | PMID
ATP:L-aspartate 4-phosphotransferase | ATP + L-Aspartate <=> ADP + 4-Phospho-L-aspartate | cytosol | 2.7.2.4 | NZ_CP032707_1_1371172_1372407 | -
L-Aspartate-4-semialdehyde:NADP+ oxidoreductase (phosphorylating) | Phosphate + NADP + L-Aspartate4-semialdehyde <=> H+ + NADPH + 4-Phospho-L-aspartate | cytosol | 1.2.1.11 | NZ_CP032707_1_1043961_1042936 | -
L-Aspartate-4-semialdehyde hydro-lyase (adding pyruvate and cyclizing) | Pyruvate + L-Aspartate4-semialdehyde => H2O + H+ + (2S,4S)-4-Hydroxy-2,3,4,5-tetrahydrodipicolinate | cytosol | 4.3.3.7, 4.2.1.52 | NZ_CP032707_1_2590628_2591494 | -
2,3,4,5-Tetrahydrodipicolinate:NAD+ oxidoreductase | H+ + NADH + (2S,4S)-4-Hydroxy-2,3,4,5-tetrahydrodipicolinate => H2O + NAD + tetrahydrodipicolinate | cytosol | 1.17.1.8, 1.3.1.26 | - | -
Succinyl-CoA:2,3,4,5-tetrahydropyridine-2,6-dicarboxylate N-succinyltransferase | H2O + Succinyl-CoA + tetrahydrodipicolinate => CoA + N-Succinyl-L-2-amino-6-oxopimelate | cytosol | 2.3.1.117 | NZ_CP032707_1_645011_645874 | -
N-Succinyl-L-2,6-diaminoheptanedioate:2-oxoglutarate amino-transferase | 2-Oxoglutarate + N-Succinyl-L-2,6-diaminopimelate <=> L-Glutamate + N-Succinyl-L-2-amino-6-oxopimelate | cytosol | 2.6.1.17 | NZ_CP032707_1_861577_860426 | -
2,3,4,5-Tetrahydrodipicolinate:NADP+ oxidoreductase | H+ + NADPH + (2S,4S)-4-Hydroxy-2,3,4,5-tetrahydrodipicolinate => H2O + NADP + tetrahydrodipicolinate | cytosol | 1.17.1.8, 1.3.1.26 | - | -
N-Succinyl-LL-2,6-diaminoheptanedioate amidohydrolase | H2O + N-Succinyl-L-2,6-diaminopimelate => Succinate + LL-2,6-Diaminopimelate | cytosol | 3.5.1.18 | NZ_CP032707_1_868170_869321 | -
LL-2,6-Diaminoheptanedioate 2-epimerase | LL-2,6-Diaminopimelate <=> meso-2,6-Diaminopimelate | cytosol | 5.1.1.7 | NZ_CP032707_1_1066511_1067392 | -
meso-2,6-diaminoheptanedioate carboxy-lyase (L-lysine-forming) | H+ + meso-2,6-Diaminopimelate => CO2 + L-Lysine | cytosol | 4.1.1.20 | NZ_CP032707_1_1427648_1426398 | -